Base excision repair - Mycobacterium tuberculosis Haarlem
KEGG pathway mtul03410
Organism: Mycobacterium tuberculosis Haarlem (Prokaryotes > Bacteria > Actinomycetota > Mycobacterium)
Genes are placed on KEGG's reference pathway by orthology. The organism may not use every step.
Class: Genetic Information Processing > Replication and repair

Genes
  TBHG_03609: endonuclease III Nth [K10773; EC 3.2.2.-, 4.2.99.18]
  TBHG_02906: uracil DNA glycosylase Ung [K03648; EC 3.2.2.27]
  TBHG_03530: adenine glycosylase MutY [K03575; EC 3.2.2.31]
  TBHG_01647: 3-methyladenine DNA glycosylase Mpg [K03652; EC 3.2.2.21]
  TBHG_02853: formamidopyrimidine-DNA glycosylase Fpg [K10563; EC 3.2.2.23, 4.2.99.18]
  TBHG_00928: formamidopyrimidine-DNA glycosylase [K10563; EC 3.2.2.23, 4.2.99.18]
  TBHG_03233: endonuclease VIII Nei [K05522; EC 3.2.2.-, 4.2.99.18]
  TBHG_02404: endonuclease VIII [K05522; EC 3.2.2.-, 4.2.99.18]
  TBHG_01302: bifunctional regulatory protein and DNA repair enzyme AlkA [K13529; EC 3.2.2.21]
  TBHG_01193: DNA-3-methyladenine glycosylase I TagA [K01246; EC 3.2.2.20]
  TBHG_01243: uracil DNA glycosylase UdgB [K21929; EC 3.2.2.27]
  TBHG_00423: exodeoxyribonuclease III protein XthA [K01142; EC 3.1.11.2]
  TBHG_00665: endonuclease IV End [K01151; EC 3.1.21.2]
  TBHG_01590: DNA polymerase I PolA [K02335; EC 2.7.7.7]
  TBHG_02946: DNA ligase LigA [K01972; EC 6.5.1.2]
